A KEGG organism pathway
Organism: Deinococcus sp. D7000 (Prokaryotes > Bacteria > Deinococcota > Deinococcus)
Genes are placed on KEGG's reference pathway by orthology. The organism may not use every step.
Only part of this genome's gene assignments is listed here.

## Reaction sequence 1
Step 1: L-Glutamate => L-Glutamyl 5-phosphate. ATP + L-Glutamate <=> ADP + L-Glutamyl 5-phosphate (R00239, EC 2.7.2.11). Catalysed by glutamate 5-kinase: proB (HLB42_01635).
Step 2: L-Glutamyl 5-phosphate => L-Glutamate 5-semialdehyde. L-Glutamate 5-semialdehyde + Orthophosphate + NADP+ <=> L-Glutamyl 5-phosphate + NADPH + H+ (R03313, EC 1.2.1.41). Catalysed by glutamate-5-semialdehyde dehydrogenase: HLB42_03395.
Step 3: L-Glutamate 5-semialdehyde <=> (S)-1-Pyrroline-5-carboxylate. L-Glutamate 5-semialdehyde <=> (S)-1-Pyrroline-5-carboxylate + H2O (R03314). Non-enzymatic.
Step 4: (S)-1-Pyrroline-5-carboxylate <=> L-Proline. L-Proline + NADP+ <=> (S)-1-Pyrroline-5-carboxylate + NADPH + H+ (R01251, EC 1.5.1.2). Catalysed by pyrroline-5-carboxylate reductase: proC (HLB42_10765), HLB42_18290.

## Reaction sequence 2
Step 1: L-Proline => (S)-1-Pyrroline-5-carboxylate. L-Proline + Quinone <=> (S)-1-Pyrroline-5-carboxylate + Hydroquinone (R01253, EC 1.5.5.2). Catalysed by proline dehydrogenase: HLB42_11520.
Step 2: (S)-1-Pyrroline-5-carboxylate <=> L-Glutamate 5-semialdehyde. L-Glutamate 5-semialdehyde <=> (S)-1-Pyrroline-5-carboxylate + H2O (R03314). Non-enzymatic.
Step 3: L-Glutamate 5-semialdehyde => L-Glutamate. L-Glutamate 5-semialdehyde + NADP+ + H2O <=> L-Glutamate + NADPH + H+ (R13148, EC 1.2.1.88). Catalysed by 1-pyrroline-5-carboxylate dehydrogenase: HLB42_11440, pruA (HLB42_11510).

## Reaction sequence 3 (genes listed for only part of it)
Step 1: L-Arginine => Agmatine. L-Arginine <=> Agmatine + CO2 (R00566, EC 4.1.1.19). Catalysed by arginine decarboxylase: speA (HLB42_11145).
Step 2: Agmatine => Putrescine. Agmatine + H2O <=> Putrescine + Urea (R01157, EC 3.5.3.11). Catalysed by agmatinase: HLB42_07210.
Step 3: New starting compound: S-Adenosyl-L-methionine => S-Adenosylmethioninamine. Reaction R00178.
Step 4: S-Adenosylmethioninamine + Putrescine => Spermidine. Reaction R01920.

## Reaction sequence 4 (genes listed for only part of it)
Step 1: Putrescine => N-Acetylputrescine. Reaction R01156.
Step 2: N-Acetylputrescine => N4-Acetylaminobutanal. N-Acetylputrescine + H2O + Oxygen <=> N4-Acetylaminobutanal + Ammonia + Hydrogen peroxide (R04025, EC 1.4.3.4). Catalysed by monoamine oxidase: HLB42_05865, HLB42_10890.
Step 3: N4-Acetylaminobutanal => 4-Acetamidobutanoate. N4-Acetylaminobutanal + NAD+ + H2O <=> 4-Acetamidobutanoate + NADH + H+ (R05050, EC 1.2.1.3). Catalysed by aldehyde dehydrogenase (NAD+): HLB42_04255.
Step 4: 4-Acetamidobutanoate => 4-Aminobutanoate. Reaction R01987.

## Further reactions
- (S)-1-Pyrroline-5-carboxylate <=> L-Proline. L-Proline + NAD+ <=> (S)-1-Pyrroline-5-carboxylate + NADH + H+ (R01248, EC 1.5.1.2). Catalysed by pyrroline-5-carboxylate reductase: proC, HLB42_18290.
- L-Arginine => L-Ornithine. L-Arginine + H2O <=> L-Ornithine + Urea (R00551, EC 3.5.3.1). Catalysed by arginase: rocF (HLB42_01175).
- 4-Guanidinobutanamide => 4-Guanidinobutanoate. 4-Guanidinobutanamide + H2O <=> 4-Guanidinobutanoate + Ammonia (R03180, EC 3.5.1.4). Catalysed by amidase: HLB42_06495, HLB42_08580.
- Agmatine => N-Carbamoylputrescine. Agmatine + H2O <=> N-Carbamoylputrescine + Ammonia (R01416, EC 3.5.3.12). Catalysed by agmatine deiminase: HLB42_01515.
- N-Carbamoylputrescine => Putrescine. N-Carbamoylputrescine + H2O <=> Putrescine + CO2 + Ammonia (R01152, EC 3.5.1.53). Catalysed by N-carbamoylputrescine amidase: aguB (HLB42_05105).
- 4-Aminobutyraldehyde => 4-Aminobutanoate. 4-Aminobutyraldehyde + NADP+ + H2O <=> 4-Aminobutanoate + NADPH + H+ (R01986, EC 1.2.1.3). Catalysed by aldehyde dehydrogenase (NAD+): HLB42_04255.
- 4-Aminobutyraldehyde => 4-Aminobutanoate. 4-Aminobutyraldehyde + NAD+ + H2O <=> 4-Aminobutanoate + NADH + H+ (R02549, EC 1.2.1.3). Catalysed by aldehyde dehydrogenase (NAD+): HLB42_04255.
- Agmatine => N1-[(S)-3-amino-3-carboxypropyl]agmatine. N1-[(S)-3-amino-3-carboxypropyl]agmatine + NADP+ + H2O <=> Agmatine + L-Aspartate 4-semialdehyde + NADPH + H+ (R13291, EC 1.5.1.55). Catalysed by carboxyaminopropylagmatine dehydrogenase: HLB42_03780.
- N1-[(S)-3-amino-3-carboxypropyl]agmatine => N1-(3-Aminopropyl)agmatine. N1-[(S)-3-amino-3-carboxypropyl]agmatine <=> N1-(3-Aminopropyl)agmatine + CO2 (R13284, EC 4.1.1.127). Catalysed by carboxyaminopropylagmatine decarboxylase: nspC (HLB42_08760).
- Creatinine <=> Creatine. Creatinine + H2O <=> Creatine (R01884, EC 3.5.2.10). Catalysed by creatinine amidohydrolase: HLB42_16150, HLB42_17620.
- L-Glutamate 5-semialdehyde => L-Glutamate. L-Glutamate 5-semialdehyde + NAD+ + H2O <=> L-Glutamate + NADH + H+ (R00245, EC 1.2.1.88). Catalysed by 1-pyrroline-5-carboxylate dehydrogenase: HLB42_11440, pruA.
- (S)-1-Pyrroline-5-carboxylate => L-Glutamate. (S)-1-Pyrroline-5-carboxylate + NAD+ + 2 H2O <=> L-Glutamate + NADH + H+ (R00707, EC 1.2.1.88). Catalysed by 1-pyrroline-5-carboxylate dehydrogenase: HLB42_11440, pruA.
- L-1-Pyrroline-3-hydroxy-5-carboxylate => Hydroxyproline. Hydroxyproline + NAD+ <=> L-1-Pyrroline-3-hydroxy-5-carboxylate + NADH + H+ (R03291, EC 1.5.1.2). Catalysed by pyrroline-5-carboxylate reductase: proC, HLB42_18290.
- L-1-Pyrroline-3-hydroxy-5-carboxylate => Hydroxyproline. Hydroxyproline + NADP+ <=> L-1-Pyrroline-3-hydroxy-5-carboxylate + NADPH + H+ (R03293, EC 1.5.1.2). Catalysed by pyrroline-5-carboxylate reductase: proC, HLB42_18290.
- L-4-Hydroxyglutamate semialdehyde => L-erythro-4-Hydroxyglutamate. L-erythro-4-Hydroxyglutamate + NADH + H+ <=> L-4-Hydroxyglutamate semialdehyde + NAD+ + H2O (R05051, EC 1.2.1.88). Catalysed by 1-pyrroline-5-carboxylate dehydrogenase: HLB42_11440, pruA.
- L-erythro-4-Hydroxyglutamate => (4R)-4-Hydroxy-2-oxoglutarate. L-erythro-4-Hydroxyglutamate + 2-Oxoglutarate <=> (4R)-4-Hydroxy-2-oxoglutarate + L-Glutamate (R05052, EC 2.6.1.1). Catalysed by aspartate aminotransferase: HLB42_04305.
- L-1-Pyrroline-3-hydroxy-5-carboxylate => L-erythro-4-Hydroxyglutamate. L-1-Pyrroline-3-hydroxy-5-carboxylate + NAD+ + 2 H2O <=> L-erythro-4-Hydroxyglutamate + NADH + H+ (R04444, EC 1.2.1.88). Catalysed by 1-pyrroline-5-carboxylate dehydrogenase: HLB42_11440, pruA.
- L-1-Pyrroline-3-hydroxy-5-carboxylate => L-erythro-4-Hydroxyglutamate. L-1-Pyrroline-3-hydroxy-5-carboxylate + NADP+ + 2 H2O <=> L-erythro-4-Hydroxyglutamate + NADPH + H+ (R04445, EC 1.2.1.88). Catalysed by 1-pyrroline-5-carboxylate dehydrogenase: HLB42_11440, pruA.
- Peptide => L-Proline. Peptide + H2O <=> L-Proline + Peptide (R00135, EC 3.4.11.5). Catalysed by proline iminopeptidase: HLB42_02300, HLB42_07070.

The pathway described above: Arginine and proline metabolism - Deinococcus sp. D7000
KEGG pathway deid00330
Class: Metabolism > Amino acid metabolism

## Modules complete in this genome
- Proline biosynthesis, glutamate => proline (M00015)
- Proline degradation, proline => glutamate (M00970)
